Pathway: Thiamine metabolism - Stenotrophomonas sp. Pemsol
KEGG pathway steo00730
Organism: Stenotrophomonas sp. Pemsol (Prokaryotes > Bacteria > other Gammaproteobacteria > Stenotrophomonas)
The steps and any description are KEGG's general ones. This genome's genes are matched to them by orthology.
Only part of this genome's gene assignments is listed here.
Class: Metabolism > Metabolism of cofactors and vitamins

## Thiamine biosynthesis, prokaryotes, AIR (+ DXP/tyrosine) => TMP/TPP (module M00127, partly present)
(1) Sulfur-carrier protein => Adenylyl-[sulfur-carrier protein]. Reaction R07459.
(2) Adenylyl-[sulfur-carrier protein] => Thiocarboxy-[sulfur-carrier protein]. Reaction R07461.
(3) New starting compound: L-Tyrosine => Iminoglycine. Reaction R10246.
(4) 1-Deoxy-D-xylulose 5-phosphate + Iminoglycine + Thiocarboxy-[sulfur-carrier protein] => 2-[(2R,5Z)-2-Carboxy-4-methylthiazol-5(2H)-ylidene]ethyl phosphate. 1-Deoxy-D-xylulose 5-phosphate + Iminoglycine + Thiocarboxy-[sulfur-carrier protein] <=> 2-[(2R,5Z)-2-Carboxy-4-methylthiazol-5(2H)-ylidene]ethyl phosphate + Sulfur-carrier protein + 2 H2O (R10247, EC 2.8.1.10). Catalysed by thiazole synthase: PEM_13580.
(5) 2-[(2R,5Z)-2-Carboxy-4-methylthiazol-5(2H)-ylidene]ethyl phosphate => 2-(2-Carboxy-4-methylthiazol-5-yl)ethyl phosphate. Reaction R09977.
(6) New starting compound: Aminoimidazole ribotide => 4-Amino-2-methyl-5-(phosphooxymethyl)pyrimidine. Aminoimidazole ribotide + S-Adenosyl-L-methionine <=> 4-Amino-2-methyl-5-(phosphooxymethyl)pyrimidine + 5'-Deoxyadenosine + L-Methionine + Formate + CO (R03472, EC 4.1.99.17). Catalysed by phosphomethylpyrimidine synthase: PEM_14195.
(7) 4-Amino-2-methyl-5-(phosphooxymethyl)pyrimidine => 4-Amino-5-hydroxymethyl-2-methylpyrimidine diphosphate. ATP + 4-Amino-2-methyl-5-(phosphooxymethyl)pyrimidine <=> ADP + 4-Amino-5-hydroxymethyl-2-methylpyrimidine diphosphate (R04509, EC 2.7.4.7). Catalysed by hydroxymethylpyrimidine/phosphomethylpyrimidine kinase: thiD (PEM_06025).
(8) 4-Amino-5-hydroxymethyl-2-methylpyrimidine diphosphate + 2-(2-Carboxy-4-methylthiazol-5-yl)ethyl phosphate => Thiamin monophosphate. 4-Amino-5-hydroxymethyl-2-methylpyrimidine diphosphate + 2-(2-Carboxy-4-methylthiazol-5-yl)ethyl phosphate <=> Thiamin monophosphate + Diphosphate + CO2 (R10712, EC 2.5.1.3). Catalysed by thiamine-phosphate pyrophosphorylase: PEM_14015.
(9) Thiamin monophosphate => Thiamin diphosphate. ATP + Thiamin monophosphate <=> ADP + Thiamin diphosphate (R00617, EC 2.7.4.16). Catalysed by thiamine-monophosphate kinase: thiL (PEM_01470).

## Thiamine salvage pathway, HMP/HET => TMP (module M00899, partly present)
(1) 5-(2-Hydroxyethyl)-4-methylthiazole => 4-Methyl-5-(2-phosphooxyethyl)thiazole. Reaction R04448.
(2) New starting compound: 4-Amino-5-hydroxymethyl-2-methylpyrimidine => 4-Amino-2-methyl-5-(phosphooxymethyl)pyrimidine. ATP + 4-Amino-5-hydroxymethyl-2-methylpyrimidine <=> ADP + 4-Amino-2-methyl-5-(phosphooxymethyl)pyrimidine (R03471, EC 2.7.1.49). Catalysed by hydroxymethylpyrimidine/phosphomethylpyrimidine kinase: thiD.
(3) 4-Amino-2-methyl-5-(phosphooxymethyl)pyrimidine => 4-Amino-5-hydroxymethyl-2-methylpyrimidine diphosphate. Reaction R04509 (thiD), as in step 7 of module M00127.
(4) 4-Amino-5-hydroxymethyl-2-methylpyrimidine diphosphate + 4-Methyl-5-(2-phosphooxyethyl)thiazole => Thiamin monophosphate. 4-Amino-5-hydroxymethyl-2-methylpyrimidine diphosphate + 4-Methyl-5-(2-phosphooxyethyl)thiazole <=> Diphosphate + Thiamin monophosphate (R03223, EC 2.5.1.3). Catalysed by thiamine-phosphate pyrophosphorylase: PEM_14015.

## Further reactions
- Thiamin monophosphate => Thiamine. Thiamin monophosphate + H2O <=> Thiamine + Orthophosphate (R02135, EC 3.1.3.1, 3.1.3.100). Catalysed by alkaline phosphatase: PEM_11840; ribosome biogenesis GTPase / thiamine phosphate phosphatase: rsgA (PEM_14410).
- Thiamin diphosphate => Thiamin monophosphate. Thiamin diphosphate + H2O <=> Thiamin monophosphate + Orthophosphate (R00615, EC 3.6.1.-). Catalysed by ribosome biogenesis GTPase / thiamine phosphate phosphatase: rsgA.
- Thiamin diphosphate => Thiamin triphosphate. Thiamin diphosphate + ADP <=> Thiamin triphosphate + AMP (R11319, EC 2.7.4.3). Catalysed by adenylate kinase: PEM_14090.
- D-Glyceraldehyde 3-phosphate + Pyruvate => 1-Deoxy-D-xylulose 5-phosphate. Pyruvate + D-Glyceraldehyde 3-phosphate <=> 1-Deoxy-D-xylulose 5-phosphate + CO2 (R05636, EC 2.2.1.7). Catalysed by 1-deoxy-D-xylulose-5-phosphate synthase: PEM_16285.
